Glycerophospholipid metabolism in Bdellovibrio bacteriovorus HD100 (part 1 of 2)
Subsystem of AGORA2 Bdellovibrio bacteriovorus HD100, a genome-scale metabolic model of Bdellovibrio bacteriovorus HD100, version 2.01. It holds 158 reactions and 22 genes.

1. 1-tetradecanoyl-sn-glycerol 3-phosphate O-acyltransferase (n-C12:0) (AGPAT120), EC 2.3.1.51
   1-acyl-sn-glycerol 3-phosphate(2-) + Dodecanoyl-ACP (n-C12:0ACP) => acyl carrier protein + 1,2-didodecanoyl-sn-glycerol 3-phosphate  (cytosol)
   Genes: BD_RS12440 or BD_RS13245 or BD_RS08410 or BD_RS01630

2. 2-methylbutanoyl-CoA[acyl-carrier-protein] transferase (2MBCOATA), EC 2.3.1.180
   2-methylbutanoyl-CoA(4-) + acyl carrier protein <=> 2-methylbutanoyl-ACP,2-methylbutyryl-ACP + Coenzyme A  (cytosol)
   Genes: fabD

3. 14-methyl-hexa-decanoyl-ACP[acyl-carrier-protein] transferase (AIHPDCOATA), EC 2.3.1.180
   14-methyl-hexa-decanoyl-ACP + Coenzyme A <=> acyl carrier protein + fa12coa,Anteiso-C17:0 CoA Anteisoheptadecanoyl-CoA  (cytosol)
   Genes: fabD

4. 12-methyl-tetra-decanoyl-ACP[acyl-carrier-protein] transferase (AIPDCOATA), EC 2.3.1.180
   12-methyl-tetra-decanoyl-ACP + Coenzyme A <=> acyl carrier protein + fa4coa,Anteiso-C15:0 CoA Anteisopentadecanoyl-CoA  (cytosol)
   Genes: fabD

5. 2-methylpropionyl-CoA[acyl-carrier-protein] transferase (IBCOATA), EC 2.3.1.180
   acyl carrier protein + isobutyryl-CoA(4-) <=> 2-methylpropionyl-ACP,isobutyryl-ACP + Coenzyme A  (cytosol)
   Genes: fabD

6. 14-methyl-pentadecanoyl-ACP[acyl-carrier-protein] transferase (IHDCOATA), EC 2.3.1.180
   14-methyl-pentadecanoyl-ACP + Coenzyme A <=> acyl carrier protein + fa6coa,Iso-C16:0 CoA Isohexadecanoyl-CoA  (cytosol)
   Genes: fabD

7. 15-methyl-hexa-decanoyl-ACP[acyl-carrier-protein] transferase (IHPDCOATA), EC 2.3.1.180
   15-methyl-hexa-decanoyl-ACP + Coenzyme A <=> acyl carrier protein + fa11coa, Iso-C17:0 CoA Isoheptadecanoyl-CoA  (cytosol)
   Genes: fabD

8. 13-methyl-tetra-decanoyl-ACP[acyl-carrier-protein] transferase (IPDCOATA), EC 2.3.1.180
   13-methyl-tetra-decanoyl-ACP + Coenzyme A <=> acyl carrier protein + fa3coa,Iso-C15:0 CoA Isopentadecanoyl-CoA  (cytosol)
   Genes: fabD

9. 12-methyl-tridecanoyl-ACP[acyl-carrier-protein] transferase (ITDCOATA), EC 2.3.1.180
   12-methyl-tridecanoyl-ACP + Coenzyme A <=> acyl carrier protein + fa1coa,Iso-C14:0 CoA Isotetradecanoyl-CoA  (cytosol)
   Genes: fabD

10. 3-methylbutanoyl-CoA[acyl-carrier-protein] transferase (IVCOATA), EC 2.3.1.180
   acyl carrier protein + Isovaleryl-CoA <=> 3-methylbutanoyl-ACP,isovaleryl-ACP + Coenzyme A  (cytosol)
   Genes: fabD

11. hexadecanoyl-ACP[acyl-carrier-protein] transferase (PMTCOATA), EC 2.3.1.180
   Coenzyme A + Palmitoyl-ACP (n-C16:0ACP) <=> acyl carrier protein + Palmitoyl-CoA (n-C16:0CoA)  (cytosol)
   Genes: fabD

12. stearyl-ACP[acyl-carrier-protein] transferase (STCOATA), EC 2.3.1.180
   Coenzyme A + Octadecanoyl-ACP (n-C18:0ACP) <=> acyl carrier protein + Stearoyl-CoA (n-C18:0CoA)  (cytosol)
   Genes: fabD

13. tetradecanoyl-ACP[acyl-carrier-protein] transferase (TDCOATA), EC 2.3.1.180
   Coenzyme A + Myristoyl-ACP (n-C14:0ACP) <=> acyl carrier protein + Tetradecanoyl-CoA (n-C14:0CoA)  (cytosol)
   Genes: fabD

14. myristoyl-1-acylglycerol-3-phosphate O-acyltransferase (ACOAAGPAT140), EC 2.3.1.51
   1-tetradecanoyl-sn-glycerol 3-phosphate + Tetradecanoyl-CoA (n-C14:0CoA) => Coenzyme A + 1,2-ditetradecanoyl-sn-glycerol 3-phosphate  (cytosol)
   Genes: BD_RS13245 or BD_RS12440 or BD_RS08410 or BD_RS01630

15. CDP-diacylglycerol synthetase (n-C14:0) (DASYN140), EC 2.7.7.41
   CTP + proton + 1,2-ditetradecanoyl-sn-glycerol 3-phosphate => CDP-1,2-ditetradecanoylglycerol + Diphosphate  (cytosol)
   Genes: BD_RS13240 or BD_RS17310

16. CDP-Diacylglycerol pyrophostatase (n-C14:0) (CDAPPA140), EC 3.6.1.26
   CDP-1,2-ditetradecanoylglycerol + Water => CMP + 2 proton + 1,2-ditetradecanoyl-sn-glycerol 3-phosphate  (cytosol)
   Genes: BD_RS02370

17. Phosphatidylglycerol synthase (n-C14:0) (PGSA140), EC 2.7.8.5
   CDP-1,2-ditetradecanoylglycerol + Glycerol 3-phosphate => CMP + proton + Phosphatidylglycerophosphate (ditetradecanoyl, n-C14:0)  (cytosol)
   Genes: pgsA

18. phosphatidylglycerol phosphate phosphatase (n-C14:0) (PGPP140), EC 3.1.3.27
   Water + Phosphatidylglycerophosphate (ditetradecanoyl, n-C14:0) => Phosphatidylglycerol (ditetradecanoyl, n-C14:0) + hydrogenphosphate  (cytosol)
   Genes: BD_RS02340

19. myristoyl-cardiolipin synthase (CLPNS140), EC 2.7.8.-
   2 Phosphatidylglycerol (ditetradecanoyl, n-C14:0) <=> cardiolipin (tetratetradecanoyl, n-C14:0) + Glycerol  (cytosol)
   Genes: BD_RS06875 or BD_RS10940 or BD_RS02055

20. palmitoyl-cardiolipin synthase (CLPNS160), EC 2.7.8.-
   2 Phosphatidylglycerol (dihexadecanoyl, n-C16:0) <=> cardiolipin (tetrahexadecanoyl, n-C16:0) + Glycerol  (cytosol)
   Genes: BD_RS06875 or BD_RS10940 or BD_RS02055

21. stearoyl-cardiolipin synthase (CLPNS180), EC 2.7.8.-
   2 Phosphatidylglycerol (dioctadecanoyl, n-C18:0) <=> cardiolipin (tetraoctadecanoyl, n-C18:0) + Glycerol  (cytosol)
   Genes: BD_RS10940 or BD_RS06875 or BD_RS02055

22. anteisopentadecanoyl-cardiolipin synthase (CLPNSAI15), EC 2.7.8.-
   2 Phosphatidylglycerol (12-methyl-tetradecanoyl, anteiso-C15) <=> cardiolipin (12-methyl-tetradecanoyl, anteiso-C15) + Glycerol  (cytosol)
   Genes: BD_RS02055 or BD_RS10940 or BD_RS06875

23. anteisoheptadecanoyl-cardiolipin synthase (CLPNSAI17), EC 2.7.8.-
   2 Phosphatidylglycerol (14-methyl-hexadecanoyl, anteiso-C17) <=> cardiolipin (14-methyl-hexadecanoyl, anteiso-C17) + Glycerol  (cytosol)
   Genes: BD_RS02055 or BD_RS06875 or BD_RS10940

24. isotetradecanoyl-cardiolipin synthase (CLPNSI14), EC 2.7.8.-
   2 Phosphatidylglycerol (12-methyltridecanoyl, iso-C14) <=> cardiolipin (12-methyl-tridecanoyl, iso-C14) + Glycerol  (cytosol)
   Genes: BD_RS02055 or BD_RS06875 or BD_RS10940

25. isopentadecanoyl-cardiolipin synthase (CLPNSI15), EC 2.7.8.-
   2 Phosphatidylglycerol (13-methyltetradecanoyl, iso-C15) <=> cardiolipin (13-methyl-tetradecanoyl, iso-C15) + Glycerol  (cytosol)
   Genes: BD_RS06875 or BD_RS10940 or BD_RS02055

26. isohexadecanoyl-cardiolipin synthase (CLPNSI16), EC 2.7.8.-
   2 Phosphatidylglycerol (14-methylpentadecanoyl, iso-C16) <=> cardiolipin (14-methyl-pentadecanoyl, iso-C16) + Glycerol  (cytosol)
   Genes: BD_RS06875 or BD_RS10940 or BD_RS02055

27. isoheptadecanoyl-cardiolipin synthase (CLPNSI17), EC 2.7.8.-
   2 Phosphatidylglycerol (15-methyl-hexadecanoyl, iso-C17) <=> cardiolipin (15-methyl-hexadecanoyl, iso-C17) + Glycerol  (cytosol)
   Genes: BD_RS10940 or BD_RS06875 or BD_RS02055

28. Glycerol Kinase (GLYK), EC 2.7.1.30
   ATP + Glycerol => ADP + Glycerol 3-phosphate + proton  (cytosol)
   Genes: glpK

29. anteisoheptadecanoyl-glycerol-3-phosphate O-acyltransferase (G3PATAI17), EC 2.3.1.15
   fa12coa,Anteiso-C17:0 CoA Anteisoheptadecanoyl-CoA + Glycerol 3-phosphate => 1-anteisoheptadecanoyl-sn-glycerol 3-phosphate (14-methyl-hexadecanoyl, anteiso-C17) + Coenzyme A  (cytosol)

30. anteisoheptadecanoyl-1-acylglycerol-3-phosphate O-acyltransferase (ACOAAGPATAI17), EC 2.3.1.51
   1-anteisoheptadecanoyl-sn-glycerol 3-phosphate (14-methyl-hexadecanoyl, anteiso-C17) + fa12coa,Anteiso-C17:0 CoA Anteisoheptadecanoyl-CoA => Coenzyme A + 1,2-dianteisoheptadecanoyl-sn-glycerol 3-phosphate (14-methyl-hexadecanoyl, anteiso-C17)  (cytosol)
   Genes: BD_RS01630 or BD_RS12440 or BD_RS13245 or BD_RS08410

31. anteisoheptadecanoyl-phosphatidate cytidylyltransferase (DASYNAI17), EC 2.7.7.41
   CTP + proton + 1,2-dianteisoheptadecanoyl-sn-glycerol 3-phosphate (14-methyl-hexadecanoyl, anteiso-C17) => CDP-1,2-dianteisoheptadecanoylglycerol (14-methyl-hexadecanoyl, anteiso-C17) + Diphosphate  (cytosol)
   Genes: BD_RS13240 or BD_RS17310

32. anteisoheptadecanoyl-CDPdiacylglycerolsn-glycerol-3-phosphate 3-phosphatidyltransferase (PGSAAI17), EC 2.7.8.5
   CDP-1,2-dianteisoheptadecanoylglycerol (14-methyl-hexadecanoyl, anteiso-C17) + Glycerol 3-phosphate => CMP + proton + Phosphatidylglycerophosphate (14-methyl-hexadecanoyl, anteiso-C17)  (cytosol)
   Genes: pgsA

33. anteisoheptadecanoyl-Phosphatidylglycerophosphate phosphohydrolase (PGPPAI17), EC 3.1.3.27
   Water + Phosphatidylglycerophosphate (14-methyl-hexadecanoyl, anteiso-C17) => Phosphatidylglycerol (14-methyl-hexadecanoyl, anteiso-C17) + hydrogenphosphate  (cytosol)
   Genes: BD_RS02340

34. anteisoheptadecanoyl-CDPdiacylglycerol-serine O-phosphatidyltransferase (PSSAAI17), EC 2.7.8.8
   CDP-1,2-dianteisoheptadecanoylglycerol (14-methyl-hexadecanoyl, anteiso-C17) + L-serine => CMP + proton + Phosphatidylserine (14-methyl-hexadecanoyl, anteiso-C17)  (cytosol)
   Genes: pssA

35. anteisoheptadecanoyl-phosphatidylserine decarboxylase (PSDAI17), EC 4.1.1.65
   proton + Phosphatidylserine (14-methyl-hexadecanoyl, anteiso-C17) => Carbon dioxide + Phosphatidylethanolamine (14-methyl-hexadecanoyl, anteiso-C17)  (cytosol)
   Genes: asd

36. isoheptadecanoyl-glycerol-3-phosphate O-acyltransferase (G3PATI17), EC 2.3.1.15
   Glycerol 3-phosphate + fa11coa, Iso-C17:0 CoA Isoheptadecanoyl-CoA => 1-isoheptadecanoyl-sn-glycerol 3-phosphate (15-methyl-hexadecanoyl, iso-C17) + Coenzyme A  (cytosol)

37. isoheptadecanoyl-1-acylglycerol-3-phosphate O-acyltransferase (ACOAAGPATI17), EC 2.3.1.51
   1-isoheptadecanoyl-sn-glycerol 3-phosphate (15-methyl-hexadecanoyl, iso-C17) + fa11coa, Iso-C17:0 CoA Isoheptadecanoyl-CoA => Coenzyme A + 1,2-diisoheptadecanoyl-sn-glycerol 3-phosphate (15-methyl-hexadecanoyl, iso-C17)  (cytosol)
   Genes: BD_RS01630 or BD_RS12440 or BD_RS13245 or BD_RS08410

38. isoheptadecanoyl-phosphatidate cytidylyltransferase (DASYNI17), EC 2.7.7.41
   CTP + proton + 1,2-diisoheptadecanoyl-sn-glycerol 3-phosphate (15-methyl-hexadecanoyl, iso-C17) => CDP-1,2-diisoheptadecanoylglycerol (15-methyl-hexadecanoyl, iso-C17) + Diphosphate  (cytosol)
   Genes: BD_RS17310 or BD_RS13240

39. isoheptadecanoyl-CDPdiacylglycerolsn-glycerol-3-phosphate 3-phosphatidyltransferase (PGSAI17), EC 2.7.8.5
   CDP-1,2-diisoheptadecanoylglycerol (15-methyl-hexadecanoyl, iso-C17) + Glycerol 3-phosphate => CMP + proton + Phosphatidylglycerophosphate (15-methyl-hexadecanoyl, iso-C17)  (cytosol)
   Genes: pgsA

40. isoheptadecanoyl-Phosphatidylglycerophosphate phosphohydrolase (PGPPI17), EC 3.1.3.27
   Water + Phosphatidylglycerophosphate (15-methyl-hexadecanoyl, iso-C17) => Phosphatidylglycerol (15-methyl-hexadecanoyl, iso-C17) + hydrogenphosphate  (cytosol)
   Genes: BD_RS02340

41. isoheptadecanoyl-CDPdiacylglycerol-serine O-phosphatidyltransferase (PSSAI17), EC 2.7.8.8
   CDP-1,2-diisoheptadecanoylglycerol (15-methyl-hexadecanoyl, iso-C17) + L-serine => CMP + proton + Phosphatidylserine (15-methyl-hexadecanoyl, iso-C17)  (cytosol)
   Genes: pssA

42. isoheptadecanoyl-phosphatidylserine decarboxylase (PSDI17), EC 4.1.1.65
   proton + Phosphatidylserine (15-methyl-hexadecanoyl, iso-C17) => Carbon dioxide + Phosphatidylethanolamine (15-methyl-hexadecanoyl, iso-C17)  (cytosol)
   Genes: asd

43. Phosphatidylglycerol synthase (n-C12:0) (PGSA120), EC 2.7.8.5
   CDP-1,2-didodecanoylglycerol + Glycerol 3-phosphate => CMP + proton + Phosphatidylglycerophosphate (didodecanoyl, n-C12:0)  (cytosol)
   Genes: pgsA

44. phosphatidylglycerol phosphate phosphatase (n-C14:0) (PGPP120), EC 3.1.3.27
   Water + Phosphatidylglycerophosphate (didodecanoyl, n-C12:0) => Phosphatidylglycerol (didodecanoyl, n-C12:0) + hydrogenphosphate  (cytosol)
   Genes: BD_RS02340

45. Phosphatidylglycerol synthase (n-C14:1) (PGSA141), EC 2.7.8.5
   CDP-1,2-ditetradec-7-enoylglycerol + Glycerol 3-phosphate => CMP + proton + Phosphatidylglycerophosphate (ditetradec-7-enoyl, n-C14:1)  (cytosol)
   Genes: pgsA

46. phosphatidylglycerol phosphate phosphatase (n-C14:1) (PGPP141), EC 3.1.3.27
   Water + Phosphatidylglycerophosphate (ditetradec-7-enoyl, n-C14:1) => Phosphatidylglycerol (ditetradec-7-enoyl, n-C14:1) + hydrogenphosphate  (cytosol)
   Genes: BD_RS02340

47. Phosphatidylglycerol synthase (n-C16:0) (PGSA160), EC 2.7.8.5
   CDP-1,2-dihexadecanoylglycerol + Glycerol 3-phosphate => CMP + proton + Phosphatidylglycerophosphate (dihexadecanoyl, n-C16:0)  (cytosol)
   Genes: pgsA

48. phosphatidylglycerol phosphate phosphatase (n-C16:0) (PGPP160), EC 3.1.3.27
   Water + Phosphatidylglycerophosphate (dihexadecanoyl, n-C16:0) => Phosphatidylglycerol (dihexadecanoyl, n-C16:0) + hydrogenphosphate  (cytosol)
   Genes: BD_RS02340

49. Phosphatidylglycerol synthase (n-C16:1) (PGSA161), EC 2.7.8.5
   CDP-1,2-dihexadec-9-enoylglycerol + Glycerol 3-phosphate => CMP + proton + Phosphatidylglycerophosphate (dihexadec-9-enoyl, n-C16:1)  (cytosol)
   Genes: pgsA

50. phosphatidylglycerol phosphate phosphatase (n-C16:1) (PGPP161), EC 3.1.3.27
   Water + Phosphatidylglycerophosphate (dihexadec-9-enoyl, n-C16:1) => Phosphatidylglycerol (dihexadec-9-enoyl, n-C16:1) + hydrogenphosphate  (cytosol)
   Genes: BD_RS02340

51. Phosphatidylglycerol synthase (n-C18:0) (PGSA180), EC 2.7.8.5
   CDP-1,2-dioctadecanoylglycerol + Glycerol 3-phosphate => CMP + proton + Phosphatidylglycerophosphate (dioctadecanoyl, n-C18:0)  (cytosol)
   Genes: pgsA

52. phosphatidylglycerol phosphate phosphatase (n-C18:0) (PGPP180), EC 3.1.3.27
   Water + Phosphatidylglycerophosphate (dioctadecanoyl, n-C18:0) => Phosphatidylglycerol (dioctadecanoyl, n-C18:0) + hydrogenphosphate  (cytosol)
   Genes: BD_RS02340

53. Phosphatidylglycerol synthase (n-C18:1) (PGSA181), EC 2.7.8.5
   CDP-1,2-dioctadec-11-enoylglycerol + Glycerol 3-phosphate => CMP + proton + Phosphatidylglycerophosphate (dioctadec-11-enoyl, n-C18:1)  (cytosol)
   Genes: pgsA

54. phosphatidylglycerol phosphate phosphatase (n-C18:1) (PGPP181), EC 3.1.3.27
   Water + Phosphatidylglycerophosphate (dioctadec-11-enoyl, n-C18:1) => Phosphatidylglycerol (dioctadec-11-enoyl, n-C18:1) + hydrogenphosphate  (cytosol)
   Genes: BD_RS02340

55. anteisopentadecanoyl-CDPdiacylglycerolsn-glycerol-3-phosphate 3-phosphatidyltransferase (PGSAAI15), EC 2.7.8.5
   CDP-1,2-dianteisopentadecanoylglycerol (12-methyl-tetradecanoyl, anteiso-C15) + Glycerol 3-phosphate => CMP + proton + Phosphatidylglycerophosphate (12-methyl-tetradecanoyl, anteiso-C15)  (cytosol)
   Genes: pgsA

56. anteisopentadecanoyl-Phosphatidylglycerophosphate phosphohydrolase (PGPPAI15), EC 3.1.3.27
   Water + Phosphatidylglycerophosphate (12-methyl-tetradecanoyl, anteiso-C15) => Phosphatidylglycerol (12-methyl-tetradecanoyl, anteiso-C15) + hydrogenphosphate  (cytosol)
   Genes: BD_RS02340

57. isotetradecanoyl-CDPdiacylglycerolsn-glycerol-3-phosphate 3-phosphatidyltransferase (PGSAI14), EC 2.7.8.5
   CDP-1,2-diisotetradecanoylglycerol (12-methyl-tridecanoyl, iso-C14) + Glycerol 3-phosphate => CMP + proton + Phosphatidylglycerophosphate (12-methyltridecanoyl, iso-C14)  (cytosol)
   Genes: pgsA

58. isotetradecanoyl-Phosphatidylglycerophosphate phosphohydrolase (PGPPI14), EC 3.1.3.27
   Water + Phosphatidylglycerophosphate (12-methyltridecanoyl, iso-C14) => Phosphatidylglycerol (12-methyltridecanoyl, iso-C14) + hydrogenphosphate  (cytosol)
   Genes: BD_RS02340

59. isopentadecanoyl-CDPdiacylglycerolsn-glycerol-3-phosphate 3-phosphatidyltransferase (PGSAI15), EC 2.7.8.5
   CDP-1,2-diisopentadecanoylglycerol (13-methyl-tetradecanoyl, iso-C15) + Glycerol 3-phosphate => CMP + proton + Phosphatidylglycerophosphate (13-methyltetradecanoyl, iso-C15)  (cytosol)
   Genes: pgsA

60. isopentadecanoyl-Phosphatidylglycerophosphate phosphohydrolase (PGPPI15), EC 3.1.3.27
   Water + Phosphatidylglycerophosphate (13-methyltetradecanoyl, iso-C15) => Phosphatidylglycerol (13-methyltetradecanoyl, iso-C15) + hydrogenphosphate  (cytosol)
   Genes: BD_RS02340

61. isohexadecanoyl-CDPdiacylglycerolsn-glycerol-3-phosphate 3-phosphatidyltransferase (PGSAI16), EC 2.7.8.5
   CDP-1,2-diisohexadecanoylglycerol (14-methyl-pentadecanoyl, iso-C16) + Glycerol 3-phosphate => CMP + proton + Phosphatidylglycerophosphate (14-methylpentadecanoyl, iso-C16)  (cytosol)
   Genes: pgsA

62. isohexadecanoyl-Phosphatidylglycerophosphate phosphohydrolase (PGPPI16), EC 3.1.3.27
   Water + Phosphatidylglycerophosphate (14-methylpentadecanoyl, iso-C16) => Phosphatidylglycerol (14-methylpentadecanoyl, iso-C16) + hydrogenphosphate  (cytosol)
   Genes: BD_RS02340

63. Phosphatidylserine syntase (n-C14:0) (PSSA140), EC 2.7.8.8
   CDP-1,2-ditetradecanoylglycerol + L-serine => CMP + proton + phosphatidylserine (ditetradecanoyl, n-C14:0)  (cytosol)
   Genes: pssA

64. Phosphatidylserine decarboxylase (n-C14:0) (PSD140), EC 4.1.1.65
   proton + phosphatidylserine (ditetradecanoyl, n-C14:0) => Carbon dioxide + phosphatidylethanolamine (ditetradecanoyl, n-C14:0)  (cytosol)
   Genes: asd

65. stearoyl-1-acylglycerol-3-phosphate O-acyltransferase (ACOAAGPAT180), EC 2.3.1.51
   1-octadecanoyl-sn-glycerol 3-phosphate + Stearoyl-CoA (n-C18:0CoA) => Coenzyme A + 1,2-dioctadecanoyl-sn-glycerol 3-phosphate  (cytosol)
   Genes: BD_RS13245 or BD_RS12440 or BD_RS08410 or BD_RS01630

66. CDP-diacylglycerol synthetase (n-C18:0) (DASYN180), EC 2.7.7.41
   CTP + proton + 1,2-dioctadecanoyl-sn-glycerol 3-phosphate => CDP-1,2-dioctadecanoylglycerol + Diphosphate  (cytosol)
   Genes: BD_RS13240 or BD_RS17310

67. CDP-Diacylglycerol pyrophostatase (n-C18:0) (CDAPPA180), EC 3.6.1.26
   CDP-1,2-dioctadecanoylglycerol + Water => CMP + 2 proton + 1,2-dioctadecanoyl-sn-glycerol 3-phosphate  (cytosol)
   Genes: BD_RS02370

68. Phosphatidylserine syntase (n-C18:0) (PSSA180), EC 2.7.8.8
   CDP-1,2-dioctadecanoylglycerol + L-serine => CMP + proton + phosphatidylserine (dioctadecanoyl, n-C18:0)  (cytosol)
   Genes: pssA

69. Phosphatidylserine decarboxylase (n-C18:0) (PSD180), EC 4.1.1.65
   proton + phosphatidylserine (dioctadecanoyl, n-C18:0) => Carbon dioxide + phosphatidylethanolamine (dioctadecanoyl, n-C18:0)  (cytosol)
   Genes: asd

70. palmitoyl-1-acylglycerol-3-phosphate O-acyltransferase (ACOAAGPAT160), EC 2.3.1.51
   1-hexadecanoyl-sn-glycerol 3-phosphate + Palmitoyl-CoA (n-C16:0CoA) => Coenzyme A + 1,2-dihexadecanoyl-sn-glycerol 3-phosphate  (cytosol)
   Genes: BD_RS13245 or BD_RS12440 or BD_RS08410 or BD_RS01630

71. CDP-diacylglycerol synthetase (n-C16:0) (DASYN160), EC 2.7.7.41
   CTP + proton + 1,2-dihexadecanoyl-sn-glycerol 3-phosphate => CDP-1,2-dihexadecanoylglycerol + Diphosphate  (cytosol)
   Genes: BD_RS13240 or BD_RS17310

72. CDP-Diacylglycerol pyrophostatase (n-C16:0) (CDAPPA160), EC 3.6.1.26
   CDP-1,2-dihexadecanoylglycerol + Water => CMP + 2 proton + 1,2-dihexadecanoyl-sn-glycerol 3-phosphate  (cytosol)
   Genes: BD_RS02370

73. Phosphatidylserine syntase (n-C16:0) (PSSA160), EC 2.7.8.8
   CDP-1,2-dihexadecanoylglycerol + L-serine => CMP + proton + phosphatidylserine (dihexadecanoyl, n-C16:0)  (cytosol)
   Genes: pssA

74. Phosphatidylserine decarboxylase (n-C16:0) (PSD160), EC 4.1.1.65
   proton + phosphatidylserine (dihexadecanoyl, n-C16:0) => Carbon dioxide + phosphatidylethanolamine (dihexadecanoyl, n-C16:0)  (cytosol)
   Genes: asd

75. isotetradecanoyl-1-acylglycerol-3-phosphate O-acyltransferase (ACOAAGPATI14), EC 2.3.1.51
   1-isotetradecanoyl-sn-glycerol 3-phosphate (12-methyl-tridecanoyl, iso-C14) + fa1coa,Iso-C14:0 CoA Isotetradecanoyl-CoA => Coenzyme A + proton + 1,2-diisotetradecanoyl-sn-glycerol 3-phosphate (12-methyl-tridecanoyl, iso-C14)  (cytosol)
   Genes: BD_RS01630 or BD_RS08410 or BD_RS13245 or BD_RS12440

76. isotetradecanoyl-phosphatidate cytidylyltransferase (DASYNI14), EC 2.7.7.41
   CTP + proton + 1,2-diisotetradecanoyl-sn-glycerol 3-phosphate (12-methyl-tridecanoyl, iso-C14) => CDP-1,2-diisotetradecanoylglycerol (12-methyl-tridecanoyl, iso-C14) + Diphosphate  (cytosol)
   Genes: BD_RS13240 or BD_RS17310

77. isotetradecanoyl-CDPdiacylglycerol-serine O-phosphatidyltransferase (PSSAI14), EC 2.7.8.8
   CDP-1,2-diisotetradecanoylglycerol (12-methyl-tridecanoyl, iso-C14) + L-serine => CMP + proton + Phosphatidylserine (12-methyl-tridecanoyl, iso-C14)  (cytosol)
   Genes: pssA

78. isotetradecanoyl-phosphatidylserine decarboxylase (PSDI14), EC 4.1.1.65
   proton + Phosphatidylserine (12-methyl-tridecanoyl, iso-C14) => Carbon dioxide + Phosphatidylethanolamine (12-methyl-tridecanoyl, iso-C14)  (cytosol)
   Genes: asd

79. isopentadecanoyl-1-acylglycerol-3-phosphate O-acyltransferase (ACOAAGPATI15), EC 2.3.1.51
   1-isopentadecanoyl-sn-glycerol 3-phosphate (13-methyl-tetradecanoyl, iso-C15) + fa3coa,Iso-C15:0 CoA Isopentadecanoyl-CoA => Coenzyme A + proton + 1,2-diisopentadecanoyl-sn-glycerol 3-phosphate (13-methyl-tetradecanoyl, iso-C15)  (cytosol)
   Genes: BD_RS13245 or BD_RS12440 or BD_RS08410 or BD_RS01630

80. isopentadecanoyl-phosphatidate cytidylyltransferase (DASYNI15), EC 2.7.7.41
   CTP + proton + 1,2-diisopentadecanoyl-sn-glycerol 3-phosphate (13-methyl-tetradecanoyl, iso-C15) => CDP-1,2-diisopentadecanoylglycerol (13-methyl-tetradecanoyl, iso-C15) + Diphosphate  (cytosol)
   Genes: BD_RS17310 or BD_RS13240

81. isopentadecanoyl-CDPdiacylglycerol-serine O-phosphatidyltransferase (PSSAI15), EC 2.7.8.8
   CDP-1,2-diisopentadecanoylglycerol (13-methyl-tetradecanoyl, iso-C15) + L-serine => CMP + proton + Phosphatidylserine (13-methyl-tetradecanoyl, iso-C15)  (cytosol)
   Genes: pssA